Cardiolipin Biosynthesis CL(i-14:0/a-17:0/a-17:0/i-12:0)[rac] (SMP0421799)

Organism: Mus musculus
Category: Metabolite Pathway / Metabolic

Summary
Cardiolipin (CL) is an important component of the inner mitochondrial membrane where it constitutes about 20% of the total lipid composition. It is essential for the optimal function of numerous enzymes that are involved in mitochondrial energy metabolism (Wikipedia). Cardiolipin biosynthesis occurs mainly in the mitochondria, but there also exists an alternative synthesis route for CDP-diacylglycerol that takes place in the endoplasmic reticulum. This second route may supplement this pathway. All membrane-localized enzymes are coloured dark green in the image. First, dihydroxyacetone phosphate (or glycerone phosphate) from glycolysis is used by the cytosolic enzyme glycerol-3-phosphate dehydrogenase [NAD(+)] to synthesize sn-glycerol 3-phosphate. Second, the mitochondrial outer membrane enzyme glycerol-3-phosphate acyltransferase esterifies an acyl-group to the sn-1 position of sn-glycerol 3-phosphate to form 1-acyl-sn-glycerol 3-phosphate (lysophosphatidic acid or LPA). Third, the enzyme 1-acyl-sn-glycerol-3-phosphate acyltransferase converts LPA into phosphatidic acid (PA or 1,2-diacyl-sn-glycerol 3-phosphate) by esterifying an acyl-group to the sn-2 position of the glycerol backbone. PA is then transferred to the inner mitochondrial membrane to continue cardiolipin synthesis. Fourth, magnesium-dependent phosphatidate cytidylyltransferase catalyzes the conversion of PA into CDP-diacylglycerol. Fifth, CDP-diacylglycerol--glycerol-3-phosphate 3-phosphatidyltransferase synthesizes phosphatidylglycerophosphate (PGP). Sixth, phosphatidylglycerophosphatase and protein-tyrosine phosphatase dephosphorylates PGP to form phosphatidylglycerol (PG). Last, cardiolipin synthase catalyzes the synthesis of cardiolipin by transferring a phosphatidyl group from a second CDP-diacylglycerol to PG. It requires a divalent metal cation cofactor.

References
PMID 3027100, PMID 3755721, PMID 3015943, PMID 1721057, PMID 16682971, PMID 16141072